D-galactarate degradation II in an organism or community that the file does not name
Subsystem of B_producta (DriesClose/Validation-PaRMMoSaHN), a genome-scale metabolic model of an organism or community that the file does not name. It holds 3 reactions and 4 genes.

reaction | equation | compartment | EC | gene rule | PMID
rxn03887_c0: galactarate hydro-lyase (5-dehydro-4-deoxy-D-glucarate-forming) | D-Mucic acid => H2O + 5-Dehydro-4-deoxy-D-glucarate | cytosol | 4.2.1.42 | OCPOBL_12765 or OCPOBL_18995 | -
rxn01634_c0: 5-Dehydro-4-deoxy-D-glucarate hydro-lyase (decarboxylating) | H+ + 5-Dehydro-4-deoxy-D-glucarate => H2O + CO2 + 2,5-Dioxopentanoate | cytosol | 4.2.1.41 | - | -
rxn00196_c0: 2,5-dioxopentanoate:NADP+ 5-oxidoreductase | H2O + NADP + 2,5-Dioxopentanoate <=> 2 H+ + 2-Oxoglutarate + NADPH | cytosol | 1.2.1.3, 1.1.1.70 | OCPOBL_10960 or OCPOBL_13455 | -